One subsystem of Path2Models BMID000000142478, a genome-scale metabolic model of Hydrogenobaculum sp. HO: 9 reactions and 8 genes.
The model assigns no subsystems; reactions are grouped by the KEGG pathway of their KEGG reaction, so a group may be only a fragment of its pathway. Arrows are two-way because the pipeline did not curate directions.

1. D-fructose-1,6-bisphosphate D-glyceraldehyde-3-phosphate-lyase (glycerone-phosphate-forming), EC 4.1.2.13
   D-fructofuranose 1,6-bisphosphate(4-) <-> D-glyceraldehyde 3-phosphate + glycerone phosphate  (intracellular)
   Genes: HydHO_0183 or HydHO_0599 or HydHO_1566

2. D-glyceraldehyde-3-phosphate aldose-ketose-isomerase, EC 5.3.1.1
   glycerone phosphate <-> D-glyceraldehyde 3-phosphate  (intracellular)
   Genes: HydHO_1340

3. D-Fructose 1-phosphate D-glyceraldehyde-3-phosphate-lyase, EC 4.1.2.13
   D-glyceraldehyde + glycerone phosphate <-> D-fructofuranose 1-phosphate(2-)  (intracellular)
   Genes: HydHO_0183 or HydHO_0599 or HydHO_1566

4. L-Fuculose-1-phosphate lactaldehyde-lyase, EC 4.1.2.17
   (S)-lactaldehyde + glycerone phosphate <-> L-fuculose 1-phosphate(2-)  (intracellular)
   Genes: HydHO_1032

5. ATP:D-fructose-6-phosphate 1-phosphotransferase, EC 2.7.1.11
   H(+) + D-fructofuranose 1,6-bisphosphate(4-) + ADP <-> ATP + beta-D-fructofuranose 6-phosphate(2-)  (intracellular)
   Genes: HydHO_0182 or HydHO_0599

6. D-Fructose-1,6-bisphosphate 1-phosphohydrolase, EC 3.1.3.11
   H2O + D-fructofuranose 1,6-bisphosphate(4-) <-> beta-D-fructofuranose 6-phosphate(2-) + phosphate  (intracellular)
   Genes: HydHO_0599 or HydHO_0182

7. D-mannose-6-phosphate aldose-ketose-isomerase, EC 5.3.1.8
   beta-D-fructofuranose 6-phosphate(2-) <-> D-mannopyranose 6-phosphate(2-)  (intracellular)
   Genes: HydHO_0167

8. diphosphate:D-fructose-6-phosphate 1-phosphotransferase, EC 2.7.1.90
   H(+) + D-fructofuranose 1,6-bisphosphate(4-) + phosphate <-> diphosphate(3-) + beta-D-fructofuranose 6-phosphate(2-)  (intracellular)
   Genes: HydHO_0182 or HydHO_0599

9. GDP-mannose 4,6-hydro-lyase (GDP-4-dehydro-6-deoxy-D-mannose-forming), EC 4.2.1.47
   H2O + GDP-4-dehydro-6-deoxy-alpha-D-mannose(2-) <-> GDP-alpha-D-mannose  (intracellular)
   Genes: HydHO_1547

Genes: HydHO_0183, HydHO_0599, HydHO_1566, HydHO_1340, HydHO_0182, HydHO_0167, HydHO_1547, HydHO_1032

Subsystem: Fructose and mannose metabolism